Biosynthesis of secondary metabolites - Flavobacterium sp. CLA17 (part 1 of 2)
KEGG pathway flav01110
Organism: Flavobacterium sp. CLA17 (Prokaryotes > Bacteria > Bacteroidota > Flavobacterium)
The steps and any description are KEGG's general ones. This genome's genes are matched to them by orthology.
Only part of this genome's gene assignments is listed here.
Class: Pathway map

Valine/isoleucine biosynthesis, pyruvate => valine / 2-oxobutanoate => isoleucine (module M00019, complete in this genome):
1. Pyruvate <=> (S)-2-Acetolactate. (S)-2-Acetolactate + CO2 <=> 2 Pyruvate (R00226, EC 2.2.1.6). Catalysed by acetolactate synthase I/II/III large subunit: ilvB (HAV12_012250); acetolactate synthase I/III small subunit: ilvN (HAV12_012245).
2. (S)-2-Acetolactate <=> 3-Hydroxy-3-methyl-2-oxobutanoic acid (R05071, EC 1.1.1.86). Catalysed by ketol-acid reductoisomerase: ilvC (HAV12_012240).
3. 3-Hydroxy-3-methyl-2-oxobutanoic acid <=> (R)-2,3-Dihydroxy-3-methylbutanoate. (R)-2,3-Dihydroxy-3-methylbutanoate + NADP+ <=> 3-Hydroxy-3-methyl-2-oxobutanoic acid + NADPH + H+ (R04440, EC 1.1.1.86). Catalysed by ketol-acid reductoisomerase: ilvC.
- Alternative to steps 2-3: (S)-2-Acetolactate => (R)-2,3-Dihydroxy-3-methylbutanoate. (R)-2,3-Dihydroxy-3-methylbutanoate + NADP+ <=> (S)-2-Acetolactate + NADPH + H+ (R04439, EC 1.1.1.86). Catalysed by ketol-acid reductoisomerase: ilvC.
4. (R)-2,3-Dihydroxy-3-methylbutanoate <=> 3-Methyl-2-oxobutanoic acid. (R)-2,3-Dihydroxy-3-methylbutanoate <=> 3-Methyl-2-oxobutanoic acid + H2O (R04441, EC 4.2.1.9). Catalysed by dihydroxy-acid dehydratase: ilvD (HAV12_012255).
5. 3-Methyl-2-oxobutanoic acid <=> L-Valine. L-Valine + 2-Oxoglutarate <=> 3-Methyl-2-oxobutanoic acid + L-Glutamate (R01214, EC 2.6.1.42). Catalysed by branched-chain amino acid aminotransferase: HAV12_005065, HAV12_007060.
6. New starting compound: 2-Oxobutanoate <=> (S)-2-Aceto-2-hydroxybutanoate. Pyruvate + 2-Oxobutanoate <=> (S)-2-Aceto-2-hydroxybutanoate + CO2 (R08648, EC 2.2.1.6). Catalysed by acetolactate synthase I/II/III large subunit: ilvB; acetolactate synthase I/III small subunit: ilvN.
7. (S)-2-Aceto-2-hydroxybutanoate <=> (R)-3-Hydroxy-3-methyl-2-oxopentanoate (R05069, EC 1.1.1.86). Catalysed by ketol-acid reductoisomerase: ilvC.
8. (R)-3-Hydroxy-3-methyl-2-oxopentanoate <=> (R)-2,3-Dihydroxy-3-methylpentanoate. (R)-2,3-Dihydroxy-3-methylpentanoate + NADP+ <=> (R)-3-Hydroxy-3-methyl-2-oxopentanoate + NADPH + H+ (R05068, EC 1.1.1.86). Catalysed by ketol-acid reductoisomerase: ilvC.
9. (R)-2,3-Dihydroxy-3-methylpentanoate <=> (S)-3-Methyl-2-oxopentanoic acid. (R)-2,3-Dihydroxy-3-methylpentanoate <=> (S)-3-Methyl-2-oxopentanoic acid + H2O (R05070, EC 4.2.1.9). Catalysed by dihydroxy-acid dehydratase: ilvD.
10. (S)-3-Methyl-2-oxopentanoic acid <=> L-Isoleucine. L-Isoleucine + 2-Oxoglutarate <=> (S)-3-Methyl-2-oxopentanoic acid + L-Glutamate (R02199, EC 2.6.1.42). Catalysed by branched-chain amino acid aminotransferase: HAV12_005065, HAV12_007060.

Heme biosynthesis, plants and bacteria, glutamate => heme (module M00121, complete in this genome):
1. L-Glutamate <=> L-Glutamyl-tRNA(Glu). Reaction R05578.
2. L-Glutamyl-tRNA(Glu) <=> (S)-4-Amino-5-oxopentanoate. L-Glutamyl-tRNA(Glu) + NADPH + H+ <=> (S)-4-Amino-5-oxopentanoate + tRNA(Glu) + NADP+ (R04109, EC 1.2.1.70). Catalysed by glutamyl-tRNA reductase: hemA (HAV12_001265).
3. (S)-4-Amino-5-oxopentanoate <=> 5-Aminolevulinate. 5-Aminolevulinate <=> (S)-4-Amino-5-oxopentanoate (R02272, EC 5.4.3.8). Catalysed by glutamate-1-semialdehyde 2,1-aminomutase: hemL (HAV12_019030).
4. 5-Aminolevulinate <=> Porphobilinogen. 2 5-Aminolevulinate <=> Porphobilinogen + 2 H2O (R00036, EC 4.2.1.24). Catalysed by porphobilinogen synthase: hemB (HAV12_001230).
5. Porphobilinogen <=> Hydroxymethylbilane. 4 Porphobilinogen + H2O <=> Hydroxymethylbilane + 4 Ammonia (R00084, EC 2.5.1.61). Catalysed by hydroxymethylbilane synthase: hemC (HAV12_001260).
6. Hydroxymethylbilane <=> Uroporphyrinogen III. Hydroxymethylbilane <=> Uroporphyrinogen III + H2O (R03165, EC 4.2.1.75). Catalysed by uroporphyrinogen-III synthase: HAV12_001255.
7. Uroporphyrinogen III <=> Coproporphyrinogen III. Uroporphyrinogen III <=> Coproporphyrinogen III + 4 CO2 (R03197, EC 4.1.1.37). Catalysed by uroporphyrinogen decarboxylase: hemE (HAV12_001250).
8. Coproporphyrinogen III <=> Protoporphyrinogen IX. Coproporphyrinogen III + Oxygen <=> Protoporphyrinogen IX + 2 CO2 + 2 H2O (R03220, EC 1.3.3.3). Catalysed by coproporphyrinogen III oxidase: hemF (HAV12_001235). Alternatively: Coproporphyrinogen III + 2 S-Adenosyl-L-methionine <=> Protoporphyrinogen IX + 2 CO2 + 2 L-Methionine + 2 5'-Deoxyadenosine (R06895, EC 1.3.98.3). Catalysed by oxygen-independent coproporphyrinogen III oxidase: hemN (HAV12_016230).
9. Protoporphyrinogen IX => Protoporphyrin. Protoporphyrinogen IX + 3 Acceptor <=> Protoporphyrin + 3 Reduced acceptor (R12605, EC 1.3.99.-). Catalysed by protoporphyrinogen IX oxidase: HAV12_001315.
10. Protoporphyrin <=> Heme. Protoporphyrin + Fe2+ <=> Heme + 2 H+ (R00310, EC 4.98.1.1). Catalysed by protoporphyrin/coproporphyrin ferrochelatase: hemH (HAV12_001310).

Histidine biosynthesis, PRPP => histidine (module M00026, complete in this genome):
1. 5-Phospho-alpha-D-ribose 1-diphosphate <=> 1-(5-Phospho-D-ribosyl)-ATP. Reaction R01071.
2. 1-(5-Phospho-D-ribosyl)-ATP <=> Phosphoribosyl-AMP. Reaction R04035.
3. Phosphoribosyl-AMP <=> 5-(5-Phospho-D-ribosylaminoformimino)-1-(5-phosphoribosyl)-imidazole-4-carboxamide. Reaction R04037.
4. 5-(5-Phospho-D-ribosylaminoformimino)-1-(5-phosphoribosyl)-imidazole-4-carboxamide <=> N-(5'-Phospho-D-1'-ribulosylformimino)-5-amino-1-(5''-phospho-D-ribosyl)-4-imidazolecarboxamide (R04640, EC 5.3.1.16). Catalysed by phosphoribosylformimino-5-aminoimidazole carboxamide ribotide isomerase: hisA (HAV12_012300).
5. N-(5'-Phospho-D-1'-ribulosylformimino)-5-amino-1-(5''-phospho-D-ribosyl)-4-imidazolecarboxamide <=> D-erythro-1-(Imidazol-4-yl)glycerol 3-phosphate. N-(5'-Phospho-D-1'-ribulosylformimino)-5-amino-1-(5''-phospho-D-ribosyl)-4-imidazolecarboxamide + L-Glutamine <=> D-erythro-1-(Imidazol-4-yl)glycerol 3-phosphate + 1-(5'-Phosphoribosyl)-5-amino-4-imidazolecarboxamide + L-Glutamate (R04558, EC 4.3.2.10). Catalysed by imidazole glycerol-phosphate synthase subunit HisF: hisF (HAV12_012290); imidazole glycerol-phosphate synthase subunit HisH: hisH (HAV12_012305).
6. D-erythro-1-(Imidazol-4-yl)glycerol 3-phosphate <=> 3-(Imidazol-4-yl)-2-oxopropyl phosphate. D-erythro-1-(Imidazol-4-yl)glycerol 3-phosphate <=> 3-(Imidazol-4-yl)-2-oxopropyl phosphate + H2O (R03457, EC 4.2.1.19). Catalysed by imidazoleglycerol-phosphate dehydratase / histidinol-phosphatase: hisB (HAV12_012310).
7. 3-(Imidazol-4-yl)-2-oxopropyl phosphate <=> L-Histidinol phosphate. L-Histidinol phosphate + 2-Oxoglutarate <=> 3-(Imidazol-4-yl)-2-oxopropyl phosphate + L-Glutamate (R03243, EC 2.6.1.9). Catalysed by histidinol-phosphate aminotransferase: hisC (HAV12_012315).
8. L-Histidinol phosphate <=> L-Histidinol. L-Histidinol phosphate + H2O <=> L-Histidinol + Orthophosphate (R03013, EC 3.1.3.15). Catalysed by imidazoleglycerol-phosphate dehydratase / histidinol-phosphatase: hisB.
9. L-Histidinol <=> L-Histidinal. L-Histidinol + NAD+ <=> L-Histidinal + NADH + H+ (R03012, EC 1.1.1.23). Catalysed by histidinol dehydrogenase: hisD (HAV12_012320).
10. L-Histidinal <=> L-Histidine. L-Histidinal + H2O + NAD+ <=> L-Histidine + NADH + H+ (R01163, EC 1.1.1.23). Catalysed by histidinol dehydrogenase: hisD.

Glyoxylate cycle (module M00012, complete in this genome):
1. Acetyl-CoA + Oxaloacetate <=> Citrate. Reaction R00351.
2. Citrate <=> cis-Aconitate. Reaction R01325.
3. cis-Aconitate <=> Isocitrate. Reaction R01900.
4. Isocitrate <=> Glyoxylate. Isocitrate <=> Succinate + Glyoxylate (R00479, EC 4.1.3.1). Catalysed by isocitrate/methylisocitrate lyase: aceA (HAV12_020200).
5. Acetyl-CoA + Glyoxylate <=> (S)-Malate. (S)-Malate + CoA <=> Acetyl-CoA + H2O + Glyoxylate (R00472, EC 2.3.3.9). Catalysed by malate synthase: aceB (HAV12_020205).
6. (S)-Malate <=> Oxaloacetate. (S)-Malate + NAD+ <=> Oxaloacetate + NADH + H+ (R00342, EC 1.1.1.37). Catalysed by malate dehydrogenase: mdh (HAV12_017485).

Leucine biosynthesis, 2-oxoisovalerate => 2-oxoisocaproate (module M00432, complete in this genome):
1. 3-Methyl-2-oxobutanoic acid + Acetyl-CoA <=> alpha-Isopropylmalate. Reaction R01213.
2. alpha-Isopropylmalate <=> (2R,3S)-3-Isopropylmalate. alpha-Isopropylmalate <=> 2-Isopropylmaleate + H2O (R03968, EC 4.2.1.33). Catalysed by 3-isopropylmalate/(R)-2-methylmalate dehydratase large subunit: leuC (HAV12_022400); 3-isopropylmalate/(R)-2-methylmalate dehydratase small subunit: leuD (HAV12_022405). Then: (2R,3S)-3-Isopropylmalate <=> 2-Isopropylmaleate + H2O (R04001, EC 4.2.1.33). Catalysed by 3-isopropylmalate/(R)-2-methylmalate dehydratase large subunit: leuC; 3-isopropylmalate/(R)-2-methylmalate dehydratase small subunit: leuD.
3. (2R,3S)-3-Isopropylmalate => 4-Methyl-2-oxopentanoate. (2R,3S)-3-Isopropylmalate + NAD+ <=> (2S)-2-Isopropyl-3-oxosuccinate + NADH + H+ (R04426, EC 1.1.1.85). Catalysed by 3-isopropylmalate dehydrogenase: leuB (HAV12_012260), leuB (HAV12_022415). Then: 4-Methyl-2-oxopentanoate + CO2 <=> (2S)-2-Isopropyl-3-oxosuccinate (R01652). Non-enzymatic.

dTDP-L-Rha biosynthesis, Glc-1P => dTDP-L-Rha (module M00793, complete in this genome):
1. D-Glucose 1-phosphate <=> dTDP-glucose. Reaction R02328.
2. dTDP-glucose <=> dTDP-4-oxo-6-deoxy-D-glucose. Reaction R06513.
3. dTDP-4-oxo-6-deoxy-D-glucose <=> dTDP-4-dehydro-beta-L-rhamnose (R06514, EC 5.1.3.13). Catalysed by dTDP-4-dehydrorhamnose 3,5-epimerase: rfbC (HAV12_004255).
4. dTDP-4-dehydro-beta-L-rhamnose <=> dTDP-L-rhamnose. dTDP-L-rhamnose + NADP+ <=> dTDP-4-dehydro-beta-L-rhamnose + NADPH + H+ (R02777, EC 1.1.1.133). Catalysed by dTDP-4-dehydrorhamnose reductase: rfbD (HAV12_004260).

Menaquinone biosynthesis, chorismate (+ polyprenyl-PP) => menaquinol (module M00116, partly present):
1. Chorismate <=> Isochorismate. Reaction R01717.
2. Isochorismate <=> 2-Succinyl-5-enolpyruvyl-6-hydroxy-3-cyclohexene-1-carboxylate. Isochorismate + 2-Oxoglutarate <=> 2-Succinyl-5-enolpyruvyl-6-hydroxy-3-cyclohexene-1-carboxylate + CO2 (R08165, EC 2.2.1.9). Catalysed by 2-succinyl-5-enolpyruvyl-6-hydroxy-3-cyclohexene-1-carboxylate synthase: menD (HAV12_011745).
3. 2-Succinyl-5-enolpyruvyl-6-hydroxy-3-cyclohexene-1-carboxylate <=> (1R,6R)-6-Hydroxy-2-succinylcyclohexa-2,4-diene-1-carboxylate. Reaction R08166.
4. (1R,6R)-6-Hydroxy-2-succinylcyclohexa-2,4-diene-1-carboxylate <=> 2-Succinylbenzoate. Reaction R04031.
5. 2-Succinylbenzoate <=> 2-Succinylbenzoyl-CoA. Reaction R04030.
6. 2-Succinylbenzoyl-CoA <=> 1,4-Dihydroxy-2-naphthoyl-CoA. 2-Succinylbenzoyl-CoA <=> 1,4-Dihydroxy-2-naphthoyl-CoA + H2O (R07263, EC 4.1.3.36). Catalysed by naphthoate synthase: HAV12_011755.
7. 1,4-Dihydroxy-2-naphthoyl-CoA <=> 1,4-Dihydroxy-2-naphthoate. 1,4-Dihydroxy-2-naphthoyl-CoA + H2O <=> 1,4-Dihydroxy-2-naphthoate + CoA (R07262, EC 3.1.2.28). Catalysed by 1,4-dihydroxy-2-naphthoyl-CoA hydrolase: HAV12_007270.
8. 1,4-Dihydroxy-2-naphthoate + all-trans-Polyprenyl diphosphate <=> Demethylmenaquinol. all-trans-Polyprenyl diphosphate + 1,4-Dihydroxy-2-naphthoate <=> Demethylmenaquinol + Diphosphate + CO2 (R10757, EC 2.5.1.74). Catalysed by 1,4-dihydroxy-2-naphthoate polyprenyltransferase: menA (HAV12_011760).
9. Demethylmenaquinol <=> Menaquinol. Demethylmenaquinol + S-Adenosyl-L-methionine <=> Menaquinol + S-Adenosyl-L-homocysteine (R09736, EC 2.1.1.163). Catalysed by demethylmenaquinone methyltransferase / 2-methoxy-6-polyprenyl-1,4-benzoquinol methylase: ubiE (HAV12_021605).

Ornithine-ammonia cycle (module M00978, partly present):
1. Ammonia <=> L-Glutamine. ATP + L-Glutamate + Ammonia <=> ADP + Orthophosphate + L-Glutamine (R00253, EC 6.3.1.2). Catalysed by glutamine synthetase: HAV12_017145.
2. L-Glutamine <=> Carbamoyl phosphate. 2 ATP + L-Glutamine + HCO3- + H2O <=> 2 ADP + Orthophosphate + L-Glutamate + Carbamoyl phosphate (R00575, EC 6.3.5.5). Catalysed by carbamoyl-phosphate synthase large subunit: carB (HAV12_005260); carbamoyl-phosphate synthase small subunit: carA (HAV12_004050).
3. Carbamoyl phosphate <=> L-Citrulline. Reaction R01398.
4. L-Citrulline <=> N-(L-Arginino)succinate. Reaction R01954.
5. N-(L-Arginino)succinate <=> L-Arginine. N-(L-Arginino)succinate <=> Fumarate + L-Arginine (R01086, EC 4.3.2.1). Catalysed by argininosuccinate lyase: argH (HAV12_015290).
6. L-Arginine <=> CO2 + Ammonia. Reaction R13308.

Further reactions:
- 15-cis-Phytoene <=> all-trans-Phytofluene. 15-cis-Phytoene + Acceptor <=> all-trans-Phytofluene + Reduced acceptor (R09692, EC 1.3.99.28, 1.3.99.29, 1.3.99.31). Catalysed by phytoene desaturase: crtI (HAV12_005455).
- all-trans-Phytofluene <=> all-trans-zeta-Carotene. all-trans-Phytofluene + Acceptor <=> all-trans-zeta-Carotene + Reduced acceptor (R04787, EC 1.3.99.28, 1.3.99.29, 1.3.99.31). Catalysed by phytoene desaturase: crtI.
- all-trans-zeta-Carotene <=> all-trans-Neurosporene. all-trans-zeta-Carotene + Reduced acceptor + Oxygen <=> all-trans-Neurosporene + 2 H2O + Acceptor (R04798, EC 1.3.99.26, 1.3.99.28, 1.3.99.31). Catalysed by phytoene desaturase: crtI.
- all-trans-Neurosporene <=> Lycopene. all-trans-Neurosporene + Reduced acceptor + Oxygen <=> Lycopene + Acceptor + 2 H2O (R04800, EC 1.3.99.26, 1.3.99.31). Catalysed by phytoene desaturase: crtI.
- Acetyl-CoA <=> Acetoacetyl-CoA. 2 Acetyl-CoA <=> CoA + Acetoacetyl-CoA (R00238, EC 2.3.1.9). Catalysed by acetyl-CoA C-acetyltransferase: HAV12_007675.
- Isopentenyl diphosphate <=> Dimethylallyl diphosphate (R01123, EC 5.3.3.2). Catalysed by isopentenyl-diphosphate Delta-isomerase: idi (HAV12_004505).
- Hydrogen peroxide <=> Oxygen. 2 Hydrogen peroxide <=> Oxygen + 2 H2O (R00009, EC 1.11.1.6). Catalysed by catalase: HAV12_010445, HAV12_013265.
- Glycine <=> Ammonia. Glycine + Tetrahydrofolate + NAD+ <=> 5,10-Methylenetetrahydrofolate + Ammonia + CO2 + NADH + H+ (R01221, EC 1.4.1.27). Catalysed by glycine cleavage system P protein (glycine dehydrogenase): gcvP (HAV12_003695); dihydrolipoyl dehydrogenase: lpdA (HAV12_007435), lpdA (HAV12_018115); glycine cleavage system T protein (aminomethyltransferase): gcvT (HAV12_016150); glycine cleavage system H protein: gcvH (HAV12_020630).
- GTP <=> 2,5-Diamino-6-(5-phospho-D-ribosylamino)pyrimidin-4(3H)-one. GTP + 4 H2O <=> Formate + 2,5-Diamino-6-(5-phospho-D-ribosylamino)pyrimidin-4(3H)-one + 2 Orthophosphate (R00425, EC 3.5.4.25). Catalysed by 3,4-dihydroxy 2-butanone 4-phosphate synthase / GTP cyclohydrolase II: ribB (HAV12_018280).
- 2,5-Diamino-6-(5-phospho-D-ribosylamino)pyrimidin-4(3H)-one <=> 5-Amino-6-(5'-phosphoribosylamino)uracil. 2,5-Diamino-6-(5-phospho-D-ribosylamino)pyrimidin-4(3H)-one + H2O <=> 5-Amino-6-(5'-phosphoribosylamino)uracil + Ammonia (R03459, EC 3.5.4.26). Catalysed by diaminohydroxyphosphoribosylaminopyrimidine deaminase / 5-amino-6-(5-phosphoribosylamino)uracil reductase: ribD (HAV12_005775).
- 5-Amino-6-(5'-phosphoribosylamino)uracil <=> 5-Amino-6-(5'-phospho-D-ribitylamino)uracil. 5-Amino-6-(5'-phospho-D-ribitylamino)uracil + NADP+ <=> 5-Amino-6-(5'-phosphoribosylamino)uracil + NADPH + H+ (R03458, EC 1.1.1.193). Catalysed by diaminohydroxyphosphoribosylaminopyrimidine deaminase / 5-amino-6-(5-phosphoribosylamino)uracil reductase: ribD.
- D-Ribulose 5-phosphate <=> L-3,4-Dihydroxybutan-2-one 4-phosphate. D-Ribulose 5-phosphate <=> L-3,4-Dihydroxybutan-2-one 4-phosphate + Formate (R07281, EC 4.1.99.12). Catalysed by 3,4-dihydroxy 2-butanone 4-phosphate synthase / GTP cyclohydrolase II: ribB.
- 2-Methoxy-6-all-trans-polyprenyl-1,4-benzoquinol <=> 5-Methoxy-2-methyl-3-(all-trans-polyprenyl)benzene-1,4-diol. S-Adenosyl-L-methionine + 2-Methoxy-6-all-trans-polyprenyl-1,4-benzoquinol <=> S-Adenosyl-L-homocysteine + 5-Methoxy-2-methyl-3-(all-trans-polyprenyl)benzene-1,4-diol (R09737, EC 2.1.1.201). Catalysed by demethylmenaquinone methyltransferase / 2-methoxy-6-polyprenyl-1,4-benzoquinol methylase: ubiE.
- 3,4-Dihydroxy-L-phenylalanine <=> 4,5-seco-Dopa. 3,4-Dihydroxy-L-phenylalanine + Oxygen <=> 4,5-seco-Dopa (R08836, EC 1.13.11.-). Catalysed by 4,5-DOPA dioxygenase extradiol: ygiD (HAV12_008365).
- D-Fructose 6-phosphate <=> D-Mannose 6-phosphate. D-Mannose 6-phosphate <=> D-Fructose 6-phosphate (R00772, EC 5.3.1.8). Catalysed by mannose-6-phosphate isomerase: HAV12_004520.
- D-Mannose 6-phosphate <=> D-Mannose 1-phosphate (R01818, EC 5.4.2.8). Catalysed by phosphomannomutase: glmM (HAV12_008440), glmM (HAV12_008505).
- D-Mannose 1-phosphate <=> GDP-mannose. GTP + D-Mannose 1-phosphate <=> Diphosphate + GDP-mannose (R00885, EC 2.7.7.13). Catalysed by mannose-1-phosphate guanylyltransferase: HAV12_004125.
- Uroporphyrinogen III <=> Precorrin 2. 2 S-Adenosyl-L-methionine + Uroporphyrinogen III <=> 2 S-Adenosyl-L-homocysteine + Precorrin 2 (R03194, EC 2.1.1.107). Catalysed by uroporphyrin-III C-methyltransferase: cobA (HAV12_007545), cobA (HAV12_021405).
- L-Aspartate <=> 4-Phospho-L-aspartate. ATP + L-Aspartate <=> ADP + 4-Phospho-L-aspartate (R00480, EC 2.7.2.4). Catalysed by aspartate kinase: HAV12_003095.
- LL-2,6-Diaminoheptanedioate <=> meso-2,6-Diaminoheptanedioate (R02735, EC 5.1.1.7). Catalysed by diaminopimelate epimerase: HAV12_005685.
- meso-2,6-Diaminoheptanedioate <=> L-Lysine. meso-2,6-Diaminoheptanedioate <=> L-Lysine + CO2 (R00451, EC 4.1.1.20). Catalysed by diaminopimelate decarboxylase: lysA (HAV12_017970).
- 2-Dehydro-3-deoxy-D-arabino-heptonate 7-phosphate <=> 3-Dehydroquinate. 2-Dehydro-3-deoxy-D-arabino-heptonate 7-phosphate <=> 3-Dehydroquinate + Orthophosphate (R03083, EC 4.2.3.4). Catalysed by 3-dehydroquinate synthase: aroB (HAV12_011895).
- 3-Dehydroquinate <=> 3-Dehydroshikimate. 3-Dehydroquinate <=> 3-Dehydroshikimate + H2O (R03084, EC 4.2.1.10). Catalysed by 3-dehydroquinate dehydratase II: aroQ (HAV12_005125).
- Shikimate 3-phosphate <=> 5-O-(1-Carboxyvinyl)-3-phosphoshikimate. Phosphoenolpyruvate + Shikimate 3-phosphate <=> Orthophosphate + 5-O-(1-Carboxyvinyl)-3-phosphoshikimate (R03460, EC 2.5.1.19). Catalysed by 3-phosphoshikimate 1-carboxyvinyltransferase: aroA (HAV12_003235).
- 5-O-(1-Carboxyvinyl)-3-phosphoshikimate <=> Chorismate. 5-O-(1-Carboxyvinyl)-3-phosphoshikimate <=> Chorismate + Orthophosphate (R01714, EC 4.2.3.5). Catalysed by chorismate synthase: aroC (HAV12_008005).
- D-Glucose 1-phosphate <=> ADP-glucose. ATP + D-Glucose 1-phosphate <=> Diphosphate + ADP-glucose (R00948, EC 2.7.7.27). Catalysed by glucose-1-phosphate adenylyltransferase: HAV12_011505.
- Amylose <=> Starch (R02110, EC 2.4.1.18). Catalysed by 1,4-alpha-glucan branching enzyme: glgB (HAV12_011510).
- 3-Methyl-2-oxobutanoic acid <=> 2-Dehydropantoate. 5,10-Methylenetetrahydrofolate + 3-Methyl-2-oxobutanoic acid + H2O <=> Tetrahydrofolate + 2-Dehydropantoate (R01226, EC 2.1.2.11). Catalysed by 3-methyl-2-oxobutanoate hydroxymethyltransferase: panB (HAV12_007320).
